Pyruvate metabolism in Chlamydia trachomatis IU824
Subsystem of Path2Models BMID000000142245, a genome-scale metabolic model of Chlamydia trachomatis IU824. It holds 22 reactions and 23 genes.
The model assigns no subsystems; reactions are grouped by the KEGG pathway of their KEGG reaction, so a group may be only a fragment of its pathway. Arrows are two-way because the pipeline did not curate directions.

reaction | equation | compartment | EC | gene rule | PMID
MNXR2338_i: (S)-malate hydro-lyase (fumarate-forming) | H2O + fumarate(2-) ⇌ (S)-malate | intracellular | 4.2.1.2 | BN197_8691 | -
MNXR3464_i: (S)-malate:NAD+ oxidoreductase | H(+) + NADH(2-) + oxaloacetate ⇌ NAD(+) + (S)-malate | intracellular | 1.1.1.299, 1.1.1.37, 1.1.1.38 | BN197_3791 | -
MNXR3468_i: (S)-malate:NADP+ oxidoreductase | H(+) + oxaloacetate + NADPH ⇌ NADP(+) + (S)-malate | intracellular | 1.1.1.299, 1.1.1.82 | BN197_3791 or MetaCyc_GJU4_397_MONOMER | -
MNXR3470_i: (S)-malate:NAD+ oxidoreductase (decarboxylating) | NAD(+) + (S)-malate ⇌ NADH(2-) + CO(2) + pyruvate | intracellular | 1.1.1.38, 1.1.1.39, 1.1.1.40, 4.1.1.3 | MetaCyc_GJU4_397_MONOMER | -
MNXR59103_i: pyruvate:thiamin diphosphate acetaldehydetransferase (decarboxylating) | H(+) + H(+) + pyruvate + Thiamine diphosphate ⇌ CO(2) + 2-Hydroxyethyl-ThPP | intracellular | 1.2.4.1, 2.2.1.6, 4.1.1.1 | BN197_2451 or BN197_2461 or BN197_2471 or BN197_5651 or MetaCyc_GJU4_259_MONOMER or MetaCyc_GJU4_260_MONOMER or MetaCyc_GJU4_261_MONOMER | -
MNXR59470_i: R03270 | H(+) + [Dihydrolipoyllysine-residue acetyltransferase] S-acetyldihydrolipoyllysine + Thiamine diphosphate ⇌ 2-Hydroxyethyl-ThPP + Enzyme N6-(lipoyl)lysine | intracellular | 1.2.4.1 | BN197_2451 or BN197_2461 or BN197_2471 or BN197_5651 | -
MNXR60456_i: enzyme N6-(dihydrolipoyl)lysine:NAD+ oxidoreductase | H(+) + NADH(2-) + Enzyme N6-(lipoyl)lysine ⇌ dihydrolipoylprotein + NAD(+) | intracellular | 1.8.1.4 | BN197_5651 or BN197_0551 or BN197_0561 or BN197_4041 or BN197_3431 or BN197_2451 or BN197_2461 or BN197_2471 | -
MNXR15075_i: acetyl-CoA:enzyme N6-(dihydrolipoyl)lysine S-acetyltransferase | dihydrolipoylprotein + acetyl-CoA(4-) ⇌ CoA + [Dihydrolipoyllysine-residue acetyltransferase] S-acetyldihydrolipoyllysine | intracellular | 2.3.1.12 | BN197_2471 or BN197_2451 or BN197_2461 or BN197_5651 | -
MNXR3212_i: (R)-Lactate:NAD+ oxidoreductase | H(+) + NADH(2-) + pyruvate ⇌ (R)-lactate + NAD(+) | intracellular | 1.1.1.28 | - | -
MNXR3215_i: (S)-Lactate:NAD+ oxidoreductase | H(+) + NADH(2-) + pyruvate ⇌ (S)-lactate + NAD(+) | intracellular | 1.1.1.27 | - | -
MNXR55831_i: GTP:oxaloacetate carboxy-lyase (adding GTP;phosphoenolpyruvate-forming) | H(+) + oxaloacetate + GTP ⇌ CO(2) + GDP(2-) + phosphoenolpyruvate | intracellular | 4.1.1.32 | BN197_7201 or MetaCyc_GJU4_751_MONOMER | -
MNXR57656_i: ITP:oxaloacetate carboxy-lyase (adding ITP; phosphoenolpyruvate-forming) | H(+) + CO(2) + phosphoenolpyruvate + IDP ⇌ ITP(3-) + oxaloacetate | intracellular | 4.1.1.32, 4.1.1.49 | BN197_7201 | -
MNXR4383_i: ATP:oxaloacetate carboxy-lyase (transphosphorylating;phosphoenolpyruvate-forming) | CO(2) + ADP + phosphoenolpyruvate ⇌ ATP + oxaloacetate | intracellular | 4.1.1.49 | BN197_7201 or MetaCyc_GJU4_751_MONOMER | -
MNXR4381_i: phosphate:oxaloacetate carboxy-lyase (adding phosphate;phosphoenolpyruvate-forming) | H(+) + oxaloacetate + phosphate ⇌ CO(2) + H2O + phosphoenolpyruvate | intracellular | 4.1.1.31 | BN197_7201 | -
MNXR56605_i: pyruvate:ferredoxin 2-oxidoreductase (CoA-acetylating) | H(+) + CO(2) + reduced ferredoxin + acetyl-CoA(4-) ⇌ CoA + oxidized ferredoxin + pyruvate | intracellular | 1.2.7.-, 1.2.7.1 | BN197_2451 or BN197_2461 or BN197_2471 or BN197_5651 | -
MNXR4545_i: ATP:pyruvate 2-O-phosphotransferase | pyruvate + ATP ⇌ H(+) + ADP + phosphoenolpyruvate | intracellular | 2.7.1.40 | BN197_3341 or BN197_5081 or MetaCyc_GJU4_351_MONOMER | -
MNXR15015_i: NTP:pyruvate O2-phosphotransferase | pyruvate + ribonucleoside triphosphate ⇌ ribonucleoside diphosphate + phosphoenolpyruvate | intracellular | 2.7.1.40 | BN197_3341 | -
MNXR4414_i: ATP:pyruvate,water phosphotransferase | H2O + pyruvate + ATP ⇌ 2 H(+) + AMP + phosphoenolpyruvate + phosphate | intracellular | 2.7.9.2 | BN197_3341 | -
MNXR6073_i: diphosphate:oxaloacetate carboxy-lyase (transphosphorylating;phosphoenolpyruvate-forming) | CO(2) + phosphoenolpyruvate + phosphate ⇌ diphosphate(3-) + oxaloacetate | intracellular | 4.1.1.38 | MetaCyc_GJU4_751_MONOMER | -
MNXR4175_i: Acetyl-CoA:formate C-acetyltransferase | CoA + pyruvate ⇌ acetyl-CoA(4-) + formate | intracellular | 1.97.1.4, 2.3.1.54 | BN197_2451 or BN197_2461 or BN197_2471 or BN197_5651 | -
MNXR358_i: Acetyl-CoA:carbon-dioxide ligase (ADP-forming) | H(+) + malonyl-CoA(5-) + ADP + phosphate ⇌ acetyl-CoA(4-) + ATP + bicarbonate | intracellular | 6.4.1.2 | BN197_1241 or BN197_1251 or BN197_2651 or BN197_2931 | -
MNXR3471_i: (S)-Malate:NADP+ oxidoreductase(oxaloacetate-decarboxylating) | CO(2) + pyruvate + NADPH ⇌ NADP(+) + (S)-malate | intracellular | 1.1.1.38, 1.1.1.39, 1.1.1.40, 4.1.1.3 | MetaCyc_GJU4_397_MONOMER | -

Genes: BN197_2451, BN197_2461, BN197_2471, BN197_5651, MetaCyc_GJU4_259_MONOMER, MetaCyc_GJU4_260_MONOMER, MetaCyc_GJU4_261_MONOMER, BN197_3341, BN197_5081, MetaCyc_GJU4_351_MONOMER, BN197_0551, BN197_0561, BN197_4041, BN197_3431, BN197_7201, MetaCyc_GJU4_751_MONOMER, BN197_8691, BN197_3791, BN197_1241, BN197_1251, BN197_2651, BN197_2931, MetaCyc_GJU4_397_MONOMER